One subsystem of Path2Models BMID000000141733, a genome-scale metabolic model of Chlamydia muridarum (strain MoPn / Nigg): 12 reactions and 15 genes.
The model assigns no subsystems; reactions are grouped by the KEGG pathway of their KEGG reaction, so a group may be only a fragment of its pathway. Arrows are two-way because the pipeline did not curate directions.

1. ATP:L-aspartate 4-phosphotransferase, EC 2.7.2.4
   ATP + L-aspartate(1-) ⇌ 4-phosphonato-L-aspartic acid(2-) + ADP  (intracellular)
   Genes: TC_RS03250 [TC0641] or MetaCyc_GHYU_664_MONOMER
   KEGG R00480

2. L-Aspartate-4-semialdehyde:NADP+ oxidoreductase (phosphorylating), EC 1.2.1.11
   H(+) + 4-phosphonato-L-aspartic acid(2-) + NADPH ⇌ L-aspartate 4-semialdehyde + NADP(+) + phosphate  (intracellular)
   Genes: asd [TC0642] or MetaCyc_GHYU_665_MONOMER
   KEGG R02291

3. L-aspartate-4-semialdehyde hydro-lyase [adding pyruvate and cyclizing; (2S,4S)-4-hydroxy-2,3,4,5-tetrahydrodipicolinate-forming], EC 4.3.3.-, 4.3.3.7
   pyruvate + L-aspartate 4-semialdehyde ⇌ H(+) + H2O + (4S)-4-hydroxy-2,3,4,5-tetrahydro-(2S)-dipicolinate  (intracellular)
   Genes: dapA [TC0640] or MetaCyc_GHYU_663_MONOMER
   KEGG R10147

4. L-homoserine:NADP+ oxidoreductase, EC 1.1.1.3
   H(+) + L-aspartate 4-semialdehyde + NADPH ⇌ L-homoserine zwitterion + NADP(+)  (intracellular)
   KEGG R01775

5. 2,3,4,5-Tetrahydrodipicolinate:NADP+ oxidoreductase, EC 1.3.1.26
   H(+) + NADPH + (S)-2,3-dihydrodipicolinate ⇌ (S)-2,3,4,5-tetrahydrodipicolinate(2-) + NADP(+)  (intracellular)
   Genes: dapB [TC0643]
   KEGG R04199

6. LL-2,6-diaminoheptanedioate:2-oxoglutarate aminotransferase, EC 2.6.1.83
   H(+) + H2O + (S)-2,3,4,5-tetrahydrodipicolinate(2-) + L-glutamate ⇌ 2-oxoglutarate + (2S,6S)-2,6-diaminopimelic acid dizwitterion  (intracellular)
   Genes: TC_RS03400 [TC0669] or MetaCyc_GHYU_692_MONOMER
   KEGG R07613

7. LL-2,6-Diaminoheptanedioate 2-epimerase, EC 5.1.1.7
   (2S,6S)-2,6-diaminopimelic acid dizwitterion ⇌ meso-2,6-diaminopimelic acid dizwitterion  (intracellular)
   Genes: dapF [TC0714] or MetaCyc_GHYU_739_MONOMER
   KEGG R02735

8. UDP-N-acetylmuramoyl-L-alanyl-D-glutamate:(L)-meso-2,6-diaminoheptanedioate gamma-ligase (ADP-forming), EC 6.3.2.13
   H(+) + UDP-N-acetylmuramoyl-L-alanyl-D-gamma-glutamyl-meso-2,6-diaminoheptanedioate(4-) + ADP + phosphate ⇌ ATP + meso-2,6-diaminopimelic acid dizwitterion + UDP-N-acetylmuramoyl-L-alanyl-D-glutamate(4-)  (intracellular)
   Genes: TC_RS02740 [TC0540] or MetaCyc_GHYU_561_MONOMER
   KEGG R02788

9. meso-2,6-diaminoheptanedioate carboxy-lyase (L-lysine-forming), EC 4.1.1.20
   H(+) + meso-2,6-diaminopimelic acid dizwitterion ⇌ CO(2) + L-lysinium(1+)  (intracellular)
   KEGG R00451

10. 2,3,4,5-Tetrahydrodipicolinate:NAD+ oxidoreductase, EC 1.3.1.26
   H(+) + NADH(2-) + (S)-2,3-dihydrodipicolinate ⇌ (S)-2,3,4,5-tetrahydrodipicolinate(2-) + NAD(+)  (intracellular)
   Genes: dapB [TC0643]
   KEGG R04198

11. R04336, EC 3.5.99.-
   H(+) + H2O + (S)-2,3,4,5-tetrahydrodipicolinate(2-) ⇌ (S)-2-amino-6-oxopimelate  (intracellular)
   KEGG R04336

12. UDP-N-acetylmuramoyl-L-alanyl-D-glutamyl-meso-2,6-diaminoheptanedioate:D-alanyl-D-alanine ligase(ADP-forming), EC 6.3.2.10, 6.3.2.15
   H(+) + UDP-N-acetylmuramoyl-L-alanyl-D-glutamyl-6-carboxy-L-lysyl-D-alanyl-D-alanine + ADP + phosphate ⇌ UDP-N-acetylmuramoyl-L-alanyl-D-gamma-glutamyl-meso-2,6-diaminoheptanedioate(4-) + ATP + D-alanyl-D-alanine  (intracellular)
   Genes: TC_RS00725 [TC0137] or MetaCyc_GHYU_147_MONOMER
   KEGG R04617

Genes: TC_RS03250, MetaCyc_GHYU_664_MONOMER, asd, MetaCyc_GHYU_665_MONOMER, TC_RS03400, MetaCyc_GHYU_692_MONOMER, TC_RS00725, MetaCyc_GHYU_147_MONOMER, dapA, MetaCyc_GHYU_663_MONOMER, dapB, dapF, MetaCyc_GHYU_739_MONOMER, TC_RS02740, MetaCyc_GHYU_561_MONOMER

Subsystem: Lysine biosynthesis